Organism: Mus musculus
Category: Metabolic

Steps:
1. NADH + Dihydroxyacetone phosphate + Hydrogen Ion => NAD + Glycerol 3-phosphate; enzyme: Glycerol-3-phosphate dehydrogenase [NAD(+)], cytoplasmic (Gpd1)
2. Docosanoyl-CoA + Glycerol 3-phosphate => Coenzyme A + LPA(22:0/0:0); enzyme: Glycerol-3-phosphate acyltransferase 1, mitochondrial (Gpam)
3. Transport: LPA(22:0/0:0) [Mitochondrial Outer Membrane] => LPA(22:0/0:0) [Endoplasmic Reticulum Membrane]
4. Tetradecanoyl-CoA + LPA(22:0/0:0) => Coenzyme A + PA(22:0/14:0); enzyme: 1-acyl-sn-glycerol-3-phosphate acyltransferase beta (Agpat2)
5. Water + PA(22:0/14:0) => DG(22:0/14:0/0:0) + Phosphate; enzyme: Phosphatidate phosphatase LPIN1 (Lpin1)
6. Isoheptadecanoyl-CoA + DG(22:0/14:0/0:0) => Coenzyme A + TG(22:0/14:0/i-17:0); enzyme: Diacylglycerol O-acyltransferase 1 (Dgat1)

Linked pathways:
Glycolysis via Dihydroxyacetone phosphate

Proteins:
Diacylglycerol O-acyltransferase 1 (Dgat1, Q9Z2A7); Glycerol-3-phosphate acyltransferase 1, mitochondrial (Gpam, Q61586); Phosphatidate phosphatase LPIN1 (Lpin1, Q91ZP3); 1-acyl-sn-glycerol-3-phosphate acyltransferase beta (Agpat2, Q8K3K7); Glycerol-3-phosphate dehydrogenase [NAD(+)], cytoplasmic (Gpd1, P13707)

Metabolites:
Coenzyme A; DG(22:0/14:0/0:0); Dihydroxyacetone phosphate; Docosanoyl-CoA; Glycerol 3-phosphate; Hydrogen Ion; Isoheptadecanoyl-CoA; LPA(22:0/0:0); NAD; NADH; PA(22:0/14:0); Phosphate; TG(22:0/14:0/i-17:0); Tetradecanoyl-CoA; Water

Summary:
A triglyceride (TG, triacylglycerol, TAG, or triacylglyceride) is an ester derived from glycerol and three fatty acids. Triglycerides are the main constituents of body fat in humans and other animals, as well as vegetable fat. They are also present in the blood to enable the bidirectional transference of adipose fat and blood glucose from the liver, and are a major component of human skin oils (Wikipedia). De novo biosynthesis of triglycerides is also known as the phosphatidic acid pathway, and it is mainly associated with the liver and adipose tissue. All membrane-localized enzymes are coloured dark green in the image. First, dihydroxyacetone phosphate (or glycerone phosphate) from glycolysis is used by the cytosolic enzyme glycerol-3-phosphate dehydrogenase [NAD(+)] to synthesize sn-glycerol 3-phosphate. Second, the mitochondrial outer membrane enzyme glycerol-3-phosphate acyltransferase esterifies an acyl-group to the sn-1 position of sn-glycerol 3-phosphate to form 1-acyl-sn-glycerol 3-phosphate (lysophosphatidic acid or LPA). The next three steps are localized to the endoplasmic reticulum membrane. The enzyme 1-acyl-sn-glycerol-3-phosphate acyltransferase converts LPA into phosphatidic acid (1,2-diacyl-sn-glycerol 3-phosphate) by esterifying an acyl-group to the sn-2 position of the glycerol backbone. Next, magnesium-dependent phosphatidate phosphatase catalyzes the conversion of phosphatidic acid into diacylglycerol. Last, the enzyme diacylglycerol O-acyltransferase synthesizes triacylglycerol from diacylglycerol and a fatty acyl-CoA.

Pathway: De Novo Triacylglycerol Biosynthesis TG(22:0/14:0/i-17:0) (SMP0102492, PW103532)